Ochrobactrum_SEED_model (davidarturolr/BCOM4102): Fatty acid elongation
Organism: an organism or community that the file does not name
19 reactions and 9 genes.
The model file names no subsystems; reactions are grouped by the subsystem or pathway that their identifiers have in BiGG, VMH, KEGG or MetaCyc, so a group may be only a fragment of its pathway.

- NAD + (S)-3-Hydroxyhexadecanoyl-CoA <-> NADH + H+ + 3-Oxopalmitoyl-CoA in the cytosol_0. (S)-3-Hydroxyhexadecanoyl-CoA:NAD+ oxidoreductase (EC 1.1.1.211, 1.1.1.35), encoded by (fig|6666666.757263.peg.1469 and (fig|6666666.757263.peg.240 or fig|6666666.757263.peg.1469 or fig|6666666.757263.peg.43 or fig|6666666.757263.peg.1170)) or (fig|6666666.757263.peg.43 or fig|6666666.757263.peg.1170 or fig|6666666.757263.peg.240 or fig|6666666.757263.peg.1469).
- Acetyl-CoA + Myristoyl-CoA <-> CoA + 3-Oxopalmitoyl-CoA in the cytosol_0. myristoyl-CoA:acetylCoA C-myristoyltransferase (EC 2.3.1.155, 2.3.1.16), encoded by fig|6666666.757263.peg.1470 or fig|6666666.757263.peg.1171.
- Acetyl-CoA + Hexanoyl-CoA <-> CoA + 3-Oxooctanoyl-CoA in the cytosol_0. Hexanoyl-CoA:acetyl-CoA C-acyltransferase (EC 2.3.1.16), encoded by fig|6666666.757263.peg.1470 or fig|6666666.757263.peg.1171.
- NAD + (S)-Hydroxyoctanoyl-CoA <-> NADH + H+ + 3-Oxooctanoyl-CoA in the cytosol_0. (S)-Hydroxyoctanoyl-CoA:NAD+ oxidoreductase (EC 1.1.1.211, 1.1.1.35), encoded by ((fig|6666666.757263.peg.1170 or fig|6666666.757263.peg.43 or fig|6666666.757263.peg.1469 or fig|6666666.757263.peg.240) and fig|6666666.757263.peg.1469) or (fig|6666666.757263.peg.43 or fig|6666666.757263.peg.1170 or fig|6666666.757263.peg.240 or fig|6666666.757263.peg.1469).
- (S)-Hydroxydecanoyl-CoA <-> H2O + (2E)-Decenoyl-CoA in the cytosol_0. (S)-Hydroxydecanoyl-CoA hydro-lyase (EC 4.2.1.17, 4.2.1.74), encoded by fig|6666666.757263.peg.43 or fig|6666666.757263.peg.52 or fig|6666666.757263.peg.237 or fig|6666666.757263.peg.240.
- (S)-3-Hydroxydodecanoyl-CoA <-> H2O + (2E)-Dodecenoyl-CoA in the cytosol_0. (S)-3-Hydroxydodecanoyl-CoA hydro-lyase (EC 4.2.1.17, 4.2.1.74), encoded by fig|6666666.757263.peg.240 or fig|6666666.757263.peg.237 or fig|6666666.757263.peg.52 or fig|6666666.757263.peg.43.
- NAD + (S)-3-Hydroxytetradecanoyl-CoA <-> NADH + H+ + 3-Oxotetradecanoyl-CoA in the cytosol_0. (S)-3-Hydroxytetradecanoyl-CoA:NAD+ oxidoreductase (EC 1.1.1.211, 1.1.1.35), encoded by ((fig|6666666.757263.peg.1469 or fig|6666666.757263.peg.240 or fig|6666666.757263.peg.1170 or fig|6666666.757263.peg.43) and fig|6666666.757263.peg.1469) or (fig|6666666.757263.peg.1170 or fig|6666666.757263.peg.43 or fig|6666666.757263.peg.1469 or fig|6666666.757263.peg.240).
- Acetyl-CoA + Lauroyl-CoA <-> CoA + 3-Oxotetradecanoyl-CoA in the cytosol_0. Lauroyl-CoA:acetyl-CoA C-acyltransferase (EC 2.3.1.16), encoded by fig|6666666.757263.peg.1470 or fig|6666666.757263.peg.1171.
- (S)-3-Hydroxyhexadecanoyl-CoA <-> H2O + (2E)-Hexadecenoyl-CoA in the cytosol_0. (S)-3-Hydroxyhexadecanoyl-CoA hydro-lyase (EC 4.2.1.17, 4.2.1.74), encoded by fig|6666666.757263.peg.240 or fig|6666666.757263.peg.52 or fig|6666666.757263.peg.237 or fig|6666666.757263.peg.43.
- NAD + (S)-Hydroxydecanoyl-CoA <-> NADH + H+ + 3-Oxodecanoyl-CoA in the cytosol_0. (S)-Hydroxydecanoyl-CoA:NAD+ oxidoreductase (EC 1.1.1.211, 1.1.1.35), encoded by ((fig|6666666.757263.peg.240 or fig|6666666.757263.peg.1469 or fig|6666666.757263.peg.43 or fig|6666666.757263.peg.1170) and fig|6666666.757263.peg.1469) or (fig|6666666.757263.peg.1170 or fig|6666666.757263.peg.43 or fig|6666666.757263.peg.1469 or fig|6666666.757263.peg.240).
- Acetyl-CoA + Octanoyl-CoA <-> CoA + 3-Oxodecanoyl-CoA in the cytosol_0. Octanoyl-CoA:acetyl-CoA C-acyltransferase (EC 2.3.1.16), encoded by fig|6666666.757263.peg.1470 or fig|6666666.757263.peg.1171.
- (S)-Hydroxyoctanoyl-CoA <-> H2O + (2E)-Octenoyl-CoA in the cytosol_0. (S)-Hydroxyoctanoyl-CoA hydro-lyase (EC 4.2.1.17, 4.2.1.74), encoded by fig|6666666.757263.peg.240 or fig|6666666.757263.peg.237 or fig|6666666.757263.peg.52 or fig|6666666.757263.peg.43.
- Acetyl-CoA + Decanoyl-CoA <-> CoA + 3-Oxododecanoyl-CoA in the cytosol_0. Decanoyl-CoA:acetyl-CoA C-acyltransferase (EC 2.3.1.16), encoded by fig|6666666.757263.peg.1171 or fig|6666666.757263.peg.1470.
- NAD + (S)-3-Hydroxydodecanoyl-CoA <-> NADH + H+ + 3-Oxododecanoyl-CoA in the cytosol_0. (S)-3-Hydroxydodecanoyl-CoA:NAD+ oxidoreductase (EC 1.1.1.211, 1.1.1.35), encoded by ((fig|6666666.757263.peg.1469 or fig|6666666.757263.peg.240 or fig|6666666.757263.peg.1170 or fig|6666666.757263.peg.43) and fig|6666666.757263.peg.1469) or (fig|6666666.757263.peg.1170 or fig|6666666.757263.peg.43 or fig|6666666.757263.peg.1469 or fig|6666666.757263.peg.240).
- NAD + (S)-3-Hydroxyacyl-CoA <-> NADH + H+ + 3-Oxoacyl-CoA in the cytosol_0. (3S)-3-Hydroxyacyl-CoA:NAD+ oxidoreductase (EC 1.1.1.-, 1.1.1.211, 1.1.1.35), encoded by fig|6666666.757263.peg.240 or fig|6666666.757263.peg.1469 or fig|6666666.757263.peg.43 or fig|6666666.757263.peg.1170.
- NAD + (S)-Hydroxyhexanoyl-CoA <-> NADH + H+ + 3-Oxohexanoyl-CoA in the cytosol_0. (S)-Hydroxyhexanoyl-CoA:NAD+ oxidoreductase (EC 1.1.1.211, 1.1.1.35), encoded by ((fig|6666666.757263.peg.240 or fig|6666666.757263.peg.1469 or fig|6666666.757263.peg.43 or fig|6666666.757263.peg.1170) and fig|6666666.757263.peg.1469) or (fig|6666666.757263.peg.240 or fig|6666666.757263.peg.1469 or fig|6666666.757263.peg.43 or fig|6666666.757263.peg.1170).
- Acetyl-CoA + Butyryl-CoA <-> CoA + 3-Oxohexanoyl-CoA in the cytosol_0. butanoyl CoA acetyl CoA C butanoyltransferase (EC 2.3.1.16, 2.3.1.9), encoded by (fig|6666666.757263.peg.1470 or fig|6666666.757263.peg.1171) or (fig|6666666.757263.peg.1470 or fig|6666666.757263.peg.1171 or fig|6666666.757263.peg.102).
- (S)-3-Hydroxytetradecanoyl-CoA <-> H2O + (2E)-Tetradecenoyl-CoA in the cytosol_0. (S)-3-Hydroxytetradecanoyl-CoA hydro-lyase (EC 4.2.1.17, 4.2.1.74), encoded by fig|6666666.757263.peg.237 or fig|6666666.757263.peg.52 or fig|6666666.757263.peg.43 or fig|6666666.757263.peg.240.
- (S)-Hydroxyhexanoyl-CoA -> (2E)-Hexenoyl-CoA + H2O in the cytosol_0. (S)-Hydroxyhexanoyl-CoA hydro-lyase (EC 4.2.1.-, 4.2.1.17, 4.2.1.74), encoded by unknown gene.

Genes: fig|6666666.757263.peg.1469, fig|6666666.757263.peg.240, fig|6666666.757263.peg.43, fig|6666666.757263.peg.1170, fig|6666666.757263.peg.1470, fig|6666666.757263.peg.1171, fig|6666666.757263.peg.52, fig|6666666.757263.peg.237, fig|6666666.757263.peg.102